Peptide metabolism in Enterococcus faecalis T4
Subsystem of AGORA2 Enterococcus faecalis T4, a genome-scale metabolic model of Enterococcus faecalis T4, version 2.01. It holds 18 reactions and 2 genes.

- L-alanyl-L-aspartate + H2O ⇌ L-alanine + L-aspartate in the cytosol. Hydrolysis of L-alanyl-L-aspartate (EC 3.4.11.23), encoded by WUA_RS13310 or WUA_RS07725.
- L-alanyl-L-glutamine + H2O ⇌ L-alanine + L-glutamine in the cytosol. Hydrolysis of L-alanyl-L-glutamine (EC 3.4.11.23), encoded by WUA_RS13310 or WUA_RS07725.
- L-alanyl-L-glutamate + H2O ⇌ L-alanine + L-glutamate in the cytosol. Hydrolysis of L-alanyl-L-glutamate (EC 3.4.11.23), encoded by WUA_RS13310 or WUA_RS07725.
- L-alanylglycine + H2O ⇌ L-alanine + Glycine in the cytosol. Hydrolysis of L-alanylglycine (EC 3.4.11.23), encoded by WUA_RS13310 or WUA_RS07725.
- L-alanyl-L-histidine + H2O ⇌ L-alanine + L-histidine in the cytosol. Hydrolysis of L-alanyl-L-histidine (EC 3.4.11.23), encoded by WUA_RS13310 or WUA_RS07725.
- L-alanyl-L-leucine + H2O ⇌ L-alanine + L-leucine in the cytosol. Hydrolysis of L-alanyl-L-leucine (EC 3.4.11.23), encoded by WUA_RS13310 or WUA_RS07725.
- L-alanyl-L-threonine + H2O ⇌ L-alanine + L-threonine in the cytosol. Hydrolysis of L-alanyl-L-threonine (EC 3.4.11.23), encoded by WUA_RS13310 or WUA_RS07725.
- H2O + L-methionyl-L-alanine ⇌ L-alanine + L-methionine in the cytosol. Hydrolysis of L-methionyl-L-alanine (EC 3.4.11.23), encoded by WUA_RS13310 or WUA_RS07725.
- Glycyl-L-methionine + H2O ⇌ Glycine + L-methionine in the cytosol. Hydrolysis of Glycyl-L-methionine (EC 3.4.11.23), encoded by WUA_RS13310 or WUA_RS07725.
- Glycyl-L-asparagine + H2O ⇌ L-asparagine + Glycine in the cytosol. Hydrolysis of Glycyl-L-asparagine (EC 3.4.11.23), encoded by WUA_RS13310 or WUA_RS07725.
- Glycyl-L-aspartate + H2O ⇌ L-aspartate + Glycine in the cytosol. Hydrolysis of Glycyl-L-aspartate (EC 3.4.11.23), encoded by WUA_RS13310 or WUA_RS07725.
- Glycyl-L-glutamine + H2O ⇌ L-glutamine + Glycine in the cytosol. Hydrolysis of Glycyl-L-glutamine (EC 3.4.11.23), encoded by WUA_RS13310 or WUA_RS07725.
- Glycyl-L-glutamate + H2O ⇌ L-glutamate + Glycine in the cytosol. Hydrolysis of Glycyl-L-glutamate (EC 3.4.11.23), encoded by WUA_RS13310 or WUA_RS07725.
- Glycylleucine + H2O ⇌ Glycine + L-leucine in the cytosol. Hydrolysis of Glycylleucine (EC 3.4.11.2), encoded by WUA_RS13310 or WUA_RS07725.
- Glycylphenylalanine + H2O ⇌ Glycine + L-phenylalanine in the cytosol. Hydrolysis of Glycylphenylalanine (EC 3.4.11.2), encoded by WUA_RS13310 or WUA_RS07725.
- Glycylproline + H2O ⇌ Glycine + L-proline in the cytosol. Hydrolysis of Prolylglycine (EC 3.4.13.18), encoded by WUA_RS13310 or WUA_RS07725.
- Glycyl-L-tyrosine + H2O ⇌ Glycine + L-tyrosine in the cytosol. Hydrolysis of Glycyl-L-tyrosine (EC 3.4.11.23), encoded by WUA_RS13310 or WUA_RS07725.
- Gly-Cys + H2O → L-cysteine + Glycine in the cytosol. Gly-Cys aminopeptidase, encoded by WUA_RS13310 or WUA_RS07725.

Genes: WUA_RS13310, WUA_RS07725